Lactobacillus ginsenosidimutans strain EMML 3041 (Tjmoutinho/Lactobacillus): Peptidoglycan biosynthesis
Organism: Companilactobacillus ginsenosidimutans
7 reactions and 5 genes.
The model file names no subsystems; reactions are grouped by the subsystem or pathway that their identifiers have in BiGG, VMH, KEGG or MetaCyc, so a group may be only a fragment of its pathway.

1. UDP-N-acetylmuramoyl-L-alanyl-D-glutamate:L-lysine gamma-ligase (ADP-forming) (rxn02009_c), EC 6.3.2.7
   ATP + L-Lysine + UDP-N-acetylmuramoyl-L-alanyl-D-glutamate <=> ADP + Phosphate + H+ + UDP-N-acetylmuramoyl-L-alanyl-D-glutamyl-L-lysine  (cytosol)
   Genes: 1007676_._4_._peg_._744

2. Undecaprenyl-diphosphate phosphohydrolase (rxn03901_c), EC 3.6.1.27
   H2O + Bactoprenyl diphosphate => Phosphate + 2 H+ + Undecaprenylphosphate  (cytosol)
   Genes: 1007676_._4_._peg_._2437

3. UDPMurAc(oyl-L-Ala-D-gamma-Glu-L-Lys-D-Ala-D-Ala):undecaprenyl-phosphate phospho-N-acetylmuramoyl-pentapeptide-transferase (rxn03903_c), EC 2.7.8.13
   Undecaprenylphosphate + UDPMurAc(oyl-L-Ala-D-gamma-Glu-L-Lys-D-Ala-D-Ala) <=> UMP + MurAc(oyl-L-Ala-D-gamma-Glu-L-Lys-D-Ala-D-Ala)-diphospho- undecaprenol  (cytosol)
   Genes: 1007676_._4_._peg_._382

4. UDP-N-acetylmuramoyl-L-alanyl-gamma-D-glutamyl-meso-2,6-diaminopimeloyl-D-alanyl-D-alanine:undecaprenyl-phosphate phospho-N-acetylmuramoyl-pentapeptide-transferase (rxn03904_c), EC 2.7.8.13
   Undecaprenylphosphate + UDP-N-acetylmuramoyl-L-alanyl-D-glutamyl-6-carboxy-L-lysyl-D-alanyl- D-alanine <=> UMP + Undecaprenyl-diphospho-N-acetylmuramoyl-L-alanyl-D-glutamyl-meso-2-6-diaminopimeloyl-D-alanyl-D-alanine  (cytosol)
   Genes: 1007676_._4_._peg_._382

5. UDP-N-acetyl-D-glucosamine:undecaprenyl-diphospho-N-acetylmuramoyl-L-alanyl-gamma-D-glutamyl-meso-2,6-diaminopimeloyl-D-alanyl-D-alanine 4-beta-N-acetylglucosaminlytransferase (rxn03408_c), EC 2.4.1.227
   UDP-N-acetylglucosamine + Undecaprenyl-diphospho-N-acetylmuramoyl-L-alanyl-D-glutamyl-meso-2-6-diaminopimeloyl-D-alanyl-D-alanine <=> UDP + Undecaprenyl-diphospho-N-acetylmuramoyl--N-acetylglucosamine-L-ala-D-glu-meso-2-6-diaminopimeloyl-D-ala-D-ala  (cytosol)
   Genes: 1007676_._4_._peg_._384

6. UDP-N-acetyl-D-glucosamine:N-acetyl-alpha-D-muramyl(oyl-L-Ala-gamma-D-Glu-L-Lys-D-Ala-D-Ala)-diphosphoundecaprenol 4-beta-N-acetylglucosaminlytransferase (rxn03933_c), EC 2.4.1.227
   UDP-N-acetylglucosamine + MurAc(oyl-L-Ala-D-gamma-Glu-L-Lys-D-Ala-D-Ala)-diphospho- undecaprenol <=> UDP + Undecaprenyl-diphospho-N-acetylmuramoyl-(N-acetylglucosamine)-L-alanyl-gamma-D-glutamyl-L-lysyl-D-alanyl-D-alanine  (cytosol)
   Genes: 1007676_._4_._peg_._384

7. Undecaprenyl-diphospho-N-acetylmuramoyl-(N-acetylglucosamine)-L-alanyl-gamma-D-glutamyl-L-lysyl-D-alanyl-D-alanine:ammonia ligase (ADP-forming) (rxn03407_c), EC 6.3.5.-
   ATP + NH3 + Undecaprenyl-diphospho-N-acetylmuramoyl-(N-acetylglucosamine)-L-alanyl-gamma-D-glutamyl-L-lysyl-D-alanyl-D-alanine => ADP + Phosphate + H+ + Undecaprenyl-diphospho-N-acetylmuramoyl-(N-acetylglucosamine)-L-alanyl-D-isoglutaminyl-L-lysyl-D-alanyl-D-alanine  (cytosol)
   Genes: 1007676_._4_._peg_._807